Nucleotide Metabolism in an organism or community that the file does not name
Subsystem of lane821s003036_shovill (franciscozorrilla/soil_auxo), a genome-scale metabolic model of an organism or community that the file does not name. It holds 3 reactions and 1 gene.
The model file names no subsystems; reactions are grouped by the subsystem or pathway that their identifiers have in BiGG, VMH, KEGG or MetaCyc, so a group may be only a fragment of its pathway.

1. Glutamyl-tRNA synthetase (GLUTRS_3)
   ATP + L-Glutamate + TRNA (Glu) → AMP + L-Glutamyl-tRNA(Glu) + Diphosphate  (cytosol)

2. 5-Methylcytosine aminohydrolase (MCSNAH), EC 3.5.4.1
   5-Methylcytosine + H2O + H+ → Ammonium + Thymine  (cytosol)
   Genes: contig00004_48
   Rhea 30759, 30760; KEGG R01411; MetaNetX MNXR101425

3. Purine-nucleoside phosphorylase (Deoxyadenosine) (PUNP2_1)
   Deoxyadenosine + Phosphate ⇌ 2-Deoxy-D-ribose 1-phosphate + Adenine  (cytosol)